filtered-Reactions.tbl (DriesClose/Validation-PaRMMoSaHN): L-citrulline biosynthesis
Organism: an organism or community that the file does not name
6 reactions and 7 genes.

1. L-Glutamine amidohydrolase (rxn00189_c0), EC 3.5.1.38, 3.5.1.2
   H2O + L-Glutamine → L-Glutamate + NH3  (cytosol)
   Genes: MAHDIM_06835 and MAHDIM_08320

2. ATP:L-glutamate 5-phosphotransferase (rxn00179_c0), EC 2.7.2.11
   ATP + L-Glutamate ⇌ ADP + L-Glutamyl 5-phosphate  (cytosol)
   Genes: MAHDIM_09070

3. L-glutamate-5-semialdehyde:NADP+ 5-oxidoreductase (phosphorylating) (rxn02373_c0), EC 1.2.1.41
   H+ + NADPH + L-Glutamyl 5-phosphate → Phosphate + NADP + L-Glutamate5-semialdehyde  (cytosol)
   Genes: MAHDIM_09065

4. Carbamoyl-phosphate:L-ornithine carbamoyltransferase (rxn01019_c0), EC 2.1.3.3
   Carbamoylphosphate + Ornithine → Phosphate + H+ + Citrulline  (cytosol)
   Genes: MAHDIM_04755 or MAHDIM_09605 or MAHDIM_11700

5. D-Glutamine amidohydrolase (rxn01153_c0), EC 3.5.1.38, 3.5.1.2
   H2O + D-Glutamine → NH3 + D-Glutamate  (cytosol)
   Genes: MAHDIM_06835 and MAHDIM_08320

6. (S)-4-Amino-5-oxopentanoate:NADP+ 5-oxidoreductase (rxn02990_c0), EC 1.2.1.41
   NADPH + L-Glutamyl 1-phosphate → Phosphate + NADP + L-Glutamate1-semialdehyde  (cytosol)
   Genes: MAHDIM_09065

Genes: MAHDIM_09070, MAHDIM_06835, MAHDIM_08320, MAHDIM_04755, MAHDIM_09605, MAHDIM_11700, MAHDIM_09065